Cardiolipin Biosynthesis CL(8:0/13:0/i-16:0/17:0) (SMP0305685)

Organism: Mus musculus
Category: Metabolite Pathway / Metabolic

Reactions among these elements
1. Dihydroxyacetone phosphate + NADH => Glycerol 3-phosphate + NAD; enzyme: Glycerol-3-phosphate dehydrogenase [NAD(+)], cytoplasmic (Gpd1)
2. Octanoyl-CoA + Glycerol 3-phosphate => Coenzyme A + LysoPA(8:0/0:0); enzyme: Glycerol-3-phosphate acyltransferase (Gpam)
3. LysoPA(8:0/0:0) + Tridecanoyl-CoA => Coenzyme A + PA(8:0/13:0); enzyme: 1-Acyl-sn-glycerol-3-phosphate acyltransferase epsilon

Proteins
Glycerol-3-phosphate dehydrogenase [NAD(+)], cytoplasmic (Gpd1, P13707); Glycerol-3-phosphate dehydrogenase [NAD(+)], cytoplasmic (Gpd1, Q5DTS5); 1-Acyl-sn-glycerol-3-phosphate acyltransferase epsilon (Agpat5, Q9D1E8); 1-acyl-sn-glycerol-3-phosphate acyltransferase epsilon (Agpat5, Q8CGN6); Phosphatidate cytidylyltransferase 2 (Cds2, Q99L43); Phosphatidate cytidylyltransferase 2 (Cds2, Q6NSU1); CDP-diacylglycerol--glycerol-3-phosphate 3-phosphatidyltransferase, mitochondrial (Pgs1, Q8BHF7); CDP-diacylglycerol--glycerol-3-phosphate 3-phosphatidyltransferase, mitochondrial (Pgs1, Q8R4R7); Phosphatidylglycerophosphatase and protein-tyrosine phosphatase 1 (Ptpmt1, Q66GT5); Phosphatidylglycerophosphatase and protein-tyrosine phosphatase 1 (Ptpmt1, Q9D622); Glycerol-3-phosphate acyltransferase; Cardiolipin synthase

Genes in the diagram
Gpam, Crls1

Metabolites
Coenzyme A; Cytidine monophosphate; Cytidine triphosphate; Dihydroxyacetone phosphate; Glycerol 3-phosphate; Hydrogen Ion; LysoPA(8:0/0:0); NAD; NADH; Octanoyl-CoA; PA(8:0/13:0); PG(16:0/16:0); Phosphate; Pyrophosphate; Tridecanoyl-CoA; Water

Summary
Cardiolipin (CL) is an important component of the inner mitochondrial membrane where it constitutes about 20% of the total lipid composition. It is essential for the optimal function of numerous enzymes that are involved in mitochondrial energy metabolism (Wikipedia). Cardiolipin biosynthesis occurs mainly in the mitochondria, but there also exists an alternative synthesis route for CDP-diacylglycerol that takes place in the endoplasmic reticulum. This second route may supplement this pathway. All membrane-localized enzymes are coloured dark green in the image. First, dihydroxyacetone phosphate (or glycerone phosphate) from glycolysis is used by the cytosolic enzyme glycerol-3-phosphate dehydrogenase [NAD(+)] to synthesize sn-glycerol 3-phosphate. Second, the mitochondrial outer membrane enzyme glycerol-3-phosphate acyltransferase esterifies an acyl-group to the sn-1 position of sn-glycerol 3-phosphate to form 1-acyl-sn-glycerol 3-phosphate (lysophosphatidic acid or LPA). Third, the enzyme 1-acyl-sn-glycerol-3-phosphate acyltransferase converts LPA into phosphatidic acid (PA or 1,2-diacyl-sn-glycerol 3-phosphate) by esterifying an acyl-group to the sn-2 position of the glycerol backbone. PA is then transferred to the inner mitochondrial membrane to continue cardiolipin synthesis. Fourth, magnesium-dependent phosphatidate cytidylyltransferase catalyzes the conversion of PA into CDP-diacylglycerol. Fifth, CDP-diacylglycerol--glycerol-3-phosphate 3-phosphatidyltransferase synthesizes phosphatidylglycerophosphate (PGP). Sixth, phosphatidylglycerophosphatase and protein-tyrosine phosphatase dephosphorylates PGP to form phosphatidylglycerol (PG). Last, cardiolipin synthase catalyzes the synthesis of cardiolipin by transferring a phosphatidyl group from a second CDP-diacylglycerol to PG. It requires a divalent metal cation cofactor.

References
PMID 3027100, PMID 3755721, PMID 3015943, PMID 1721057, PMID 16682971, PMID 16141072